EMBL GEMs Inquilinus limosus DSM 16000: Purine and Pyrimidine Biosynthesis
Organism: Inquilinus limosus DSM 16000
20 reactions and 24 genes.
The model file names no subsystems; reactions are grouped by the subsystem or pathway that their identifiers have in BiGG, VMH, KEGG or MetaCyc, so a group may be only a fragment of its pathway.

1. Adenylosuccinate synthase (ADSS), EC 6.3.4.4
   L-Aspartate + GTP + IMP => N6-(1,2-Dicarboxyethyl)-AMP + GDP + 2 H+ + Phosphate  (cytosol)
   Genes: WP_026873072.1

2. Adenylsuccinate lyase (ADSL1r), EC 4.3.2.2
   N6-(1,2-Dicarboxyethyl)-AMP <=> AMP + Fumarate  (cytosol)
   Genes: WP_026872813.1

3. Adenylosuccinate lyase (ADSL2r), EC 4.3.2.2
   (S)-2-[5-Amino-1-(5-phospho-D-ribosyl)imidazole-4-carboxamido]succinate <=> 5-Amino-1-(5-Phospho-D-ribosyl)imidazole-4-carboxamide + Fumarate  (cytosol)
   Genes: WP_026872813.1

4. Phosphoribosylaminoimidazolecarboxamide formyltransferase (AICART), EC 2.1.2.3
   10-Formyltetrahydrofolate + 5-Amino-1-(5-Phospho-D-ribosyl)imidazole-4-carboxamide <=> 5-Formamido-1-(5-phospho-D-ribosyl)imidazole-4-carboxamide + 5,6,7,8-Tetrahydrofolate  (cytosol)
   Genes: WP_026870779.1

5. IMP cyclohydrolase (IMPC), EC 3.5.4.10
   H2O + IMP <=> 5-Formamido-1-(5-phospho-D-ribosyl)imidazole-4-carboxamide  (cytosol)
   Genes: WP_026870779.1

6. Phosphoribosylglycinamide formyltransferase (GARFT), EC 2.1.2.2
   10-Formyltetrahydrofolate + N1-(5-Phospho-D-ribosyl)glycinamide <=> N2-Formyl-N1-(5-phospho-D-ribosyl)glycinamide + H+ + 5,6,7,8-Tetrahydrofolate  (cytosol)
   Genes: WP_026872723.1 or WP_034850986.1

7. Phosphoribosylformylglycinamidine synthase (PRFGS), EC 6.3.5.3
   ATP + N2-Formyl-N1-(5-phospho-D-ribosyl)glycinamide + L-Glutamine + H2O => ADP + 2-(Formamido)-N1-(5-phospho-D-ribosyl)acetamidine + L-Glutamate + H+ + Phosphate  (cytosol)
   Genes: WP_026870301.1 or WP_026870302.1

8. Phosphoribosylaminoimidazole synthase (PRAIS), EC 6.3.3.1
   ATP + 2-(Formamido)-N1-(5-phospho-D-ribosyl)acetamidine => ADP + 5-amino-1-(5-phospho-D-ribosyl)imidazole + 2 H+ + Phosphate  (cytosol)
   Genes: WP_034853163.1

9. Aspartate carbamoyltransferase (ASPCT), EC 2.1.3.2
   L-Aspartate + Carbamoyl phosphate => N-Carbamoyl-L-aspartate + H+ + Phosphate  (cytosol)
   Genes: WP_034852888.1

10. Dihydroorotase (DHORTS), EC 3.5.2.3
   (S)-Dihydroorotate + H2O <=> N-Carbamoyl-L-aspartate + H+  (cytosol)
   Genes: WP_026869957.1 or WP_026872461.1 or WP_026873914.1 or WP_034850357.1 or WP_034852888.1

11. CTP synthase (glutamine) (CTPS2), EC 6.3.4.2
   ATP + L-Glutamine + H2O + UTP => ADP + CTP + L-Glutamate + 2 H+ + Phosphate  (cytosol)
   Genes: WP_026870627.1

12. Dihydoorotic acid dehydrogenase  irreversible (DHORDi), EC 1.3.99.11
   (S)-Dihydroorotate + O2 => Hydrogen peroxide + Orotate  (cytosol)

13. Orotate phosphoribosyltransferase (ORPT), EC 2.4.2.10
   Orotidine 5'-phosphate + Diphosphate <=> Orotate + 5-Phospho-alpha-D-ribose 1-diphosphate  (cytosol)
   Genes: WP_034852952.1

14. Glutamine phosphoribosyldiphosphate amidotransferase (GLUPRT), EC 2.4.2.14
   L-Glutamine + H2O + 5-Phospho-alpha-D-ribose 1-diphosphate => L-Glutamate + Diphosphate + 5-Phospho-beta-D-ribosylamine  (cytosol)
   Genes: WP_026872751.1

15. Phosphoribosylglycinamide synthase (PRAGSr), EC 6.3.4.13
   ATP + Glycine + 5-Phospho-beta-D-ribosylamine <=> ADP + N1-(5-Phospho-D-ribosyl)glycinamide + H+ + Phosphate  (cytosol)
   Genes: WP_026869286.1 or WP_034853163.1

16. IMP dehydrogenase (IMPD), EC 1.1.1.205
   H2O + IMP + NAD+ => H+ + NADH + Xanthosine 5'-phosphate  (cytosol)
   Genes: WP_026870634.1 or WP_026871297.1

17. GMP synthase (GMPS), EC 6.3.5.2
   ATP + Ammonium + Xanthosine 5'-phosphate => AMP + GMP + 2 H+ + Diphosphate  (cytosol)
   Genes: WP_026871285.1 or WP_081688804.1

18. GMP synthase (GMPS2), EC 6.3.5.2
   ATP + L-Glutamine + H2O + Xanthosine 5'-phosphate => AMP + L-Glutamate + GMP + 2 H+ + Diphosphate  (cytosol)
   Genes: WP_026871285.1 or WP_081688804.1

19. Orotidine-5'-phosphate decarboxylase (OMPDC), EC 4.1.1.23
   H+ + Orotidine 5'-phosphate => CO2 + UMP  (cytosol)
   Genes: WP_034852609.1

20. Phosphoribosylaminoimidazolesuccinocarboxamide synthase (PRASCSi), EC 6.3.2.6
   5-amino-1-(5-phospho-D-ribosyl)imidazole-4-carboxylate + L-Aspartate + ATP => (S)-2-[5-Amino-1-(5-phospho-D-ribosyl)imidazole-4-carboxamido]succinate + ADP + H+ + Phosphate  (cytosol)
   Genes: WP_026870296.1 or WP_051247889.1